One subsystem of AGORA2 Prevotella baroniae F0067, a genome-scale metabolic model of Prevotella baroniae F0067, version 2.01: 27 reactions and 15 genes.
Reactions are grouped by the subsystem they have in other AGORA2 strains.

1. D-alanine-polyphosphoribitol ligase
   45 D-alanine + 45 ATP + Prenol-45n teichoic acid -> 45 AMP + 45 H2O + 45 Diphosphate + Prenol-45n teichoic acid-alanine substituted  (cytoplasm)
   Genes: unknown genes and HMPREF9135_RS07840 and unknown gene

2. glucosamine-1-phosphate N-acetyltransferase, EC 2.3.1.157
   Acetyl-CoA + D-Glucosamine 1-phosphate -> N-Acetyl-D-glucosamine 1-phosphate + CoA + H+  (cytoplasm)

3. phosphoglucosamine mutase, EC 5.4.2.10
   D-Glucosamine 1-phosphate <-> D-Glucosamine 6-phosphate  (cytoplasm)
   Genes: HMPREF9135_RS05135

4. dTDP-4-amino-4,6-dideoxy-D-glucose transaminase, EC 2.6.1.59
   dTDP-4-dehydro-6-deoxy-alpha-D-glucose(2-) + L-glutamate -> 2-Oxoglutarate + dTDP-4-amino-4,6-dideoxy-D-galactose  (cytoplasm)
   Genes: HMPREF9135_RS11385

5. DTDP-4-Dehydrorhamnose 3, 5-Epimerase, EC 5.1.3.13
   dTDP-4-dehydro-6-deoxy-alpha-D-glucose(2-) -> dTDP-4-dehydro-6-deoxy-L-mannose(2-)  (cytoplasm)
   Genes: HMPREF9135_RS10065

6. myristoyl-lipoteichoic acid synthesis (n=24), linked, N-acetylglucosamine substituted, EC 2.7.8.-
   Myristoyllipoteichoic acid (n=24), linked, unsubstituted + 24 UDP-N-acetyl-alpha-D-glucosamine(2-) <-> 24 H+ + Myristoyllipoteichoic acid (n=24), linked, N-acetyl-D-glucosamine + 24 UDP  (cytoplasm)
   Genes: HMPREF9135_RS07675

7. palmitoyl-lipoteichoic acid synthesis (n=24), linked, N-acetylglucosamine substituted, EC 2.7.8.-
   Palmitoyllipoteichoic acid (n=24), linked, unsubstituted + 24 UDP-N-acetyl-alpha-D-glucosamine(2-) <-> 24 H+ + Palmitoyllipoteichoic acid (n=24), linked, N-acetyl-D-glucosamine + 24 UDP  (cytoplasm)
   Genes: HMPREF9135_RS07675

8. stearoyl-lipoteichoic acid synthesis (n=24), linked, N-acetylglucosamine substituted, EC 2.7.8.-
   Stearoyllipoteichoic acid (n=24), linked, unsubstituted + 24 UDP-N-acetyl-alpha-D-glucosamine(2-) <-> 24 H+ + Stearoyllipoteichoic acid (n=24), linked, N-acetyl-D-glucosamine + 24 UDP  (cytoplasm)
   Genes: HMPREF9135_RS07675

9. anteisopentadecanoyl-lipoteichoic acid synthesis (n=24), linked, N-acetylglucosamine substituted, EC 2.7.8.-
   Anteisopentadecanoyllipoteichoic acid (n=24), linked, unsubstituted + 24 UDP-N-acetyl-alpha-D-glucosamine(2-) <-> Anteisopentadecanoyllipoteichoic acid (n=24), linked, N-acetyl-D-glucosamine + 24 H+ + 24 UDP  (cytoplasm)
   Genes: HMPREF9135_RS07675

10. anteisoheptadecanoyl-lipoteichoic acid synthesis (n=24), linked, N-acetylglucosamine substituted, EC 2.7.8.-
   Anteisoheptadecanoyllipoteichoic acid (n=24), linked, unsubstituted + 24 UDP-N-acetyl-alpha-D-glucosamine(2-) <-> Anteisoheptadecanoyllipoteichoic acid (n=24), linked, N-acetyl-D-glucosamine + 24 H+ + 24 UDP  (cytoplasm)
   Genes: HMPREF9135_RS07675

11. isotetradecanoyl-lipoteichoic acid synthesis (n=24), linked, N-acetylglucosamine substituted, EC 2.7.8.-
   Isotetradecanoyllipoteichoic acid (n=24), linked, unsubstituted + 24 UDP-N-acetyl-alpha-D-glucosamine(2-) <-> 24 H+ + Isotetradecanoyllipoteichoic acid (n=24), linked, N-acetyl-D-glucosamine + 24 UDP  (cytoplasm)
   Genes: HMPREF9135_RS07675

12. isopentadecanoyl-lipoteichoic acid synthesis (n=24), linked, N-acetylglucosamine substituted, EC 2.7.8.-
   Isopentadecanoyllipoteichoic acid (n=24), linked, unsubstituted + 24 UDP-N-acetyl-alpha-D-glucosamine(2-) <-> 24 H+ + Isopentadecanoyllipoteichoic acid (n=24), linked, N-acetyl-D-glucosamine + 24 UDP  (cytoplasm)
   Genes: HMPREF9135_RS07675

13. isohexadecanoyl-lipoteichoic acid synthesis (n=24), linked, N-acetylglucosamine substituted, EC 2.7.8.-
   Isohexadecanoyllipoteichoic acid (n=24), linked, unsubstituted + 24 UDP-N-acetyl-alpha-D-glucosamine(2-) <-> 24 H+ + Isohexadecanoyllipoteichoic acid (n=24), linked, N-acetyl-D-glucosamine + 24 UDP  (cytoplasm)
   Genes: HMPREF9135_RS07675

14. isoheptadecanoyl-lipoteichoic acid synthesis (n=24), linked, N-acetylglucosamine substituted, EC 2.7.8.-
   Isoheptadecanoyllipoteichoic acid (n=24), linked, unsubstituted + 24 UDP-N-acetyl-alpha-D-glucosamine(2-) <-> 24 H+ + Isoheptadecanoyllipoteichoic acid (n=24), linked, N-acetyl-D-glucosamine + 24 UDP  (cytoplasm)
   Genes: HMPREF9135_RS07675

15. UDP-N-acetylenolpyruvoylglucosamine reductase, EC 1.1.1.158
   H+ + NADPH + UDP-N-acetyl-3-O-(1-carboxyvinyl)-D-glucosamine -> NADP+ + UDP-N-acetylmuramate  (cytoplasm)
   Genes: HMPREF9135_RS08630

16. UDP-N-acetylmuramoyl-L-alanine synthetase, EC 6.3.2.8
   L-alanine + ATP + UDP-N-acetylmuramate -> ADP + H+ + phosphate + UDP-N-acetylmuramoyl-L-alanine  (cytoplasm)
   Genes: HMPREF9135_RS01580

17. UDP-N-acetylmuramoyl-L-alanyl-D-glutamate synthetase, EC 6.3.2.9
   ATP + D-Glutamate + UDP-N-acetylmuramoyl-L-alanine -> ADP + H+ + phosphate + UDP-N-acetylmuramoyl-L-alanyl-D-glutamate  (cytoplasm)
   Genes: HMPREF9135_RS01595

18. UDP-N-acetylmuramoyl-L-alanyl-D-glutamyl-meso-2,6-diaminopimelate synthetase, EC 6.3.2.13
   meso-2,6-Diaminoheptanedioate + ATP + UDP-N-acetylmuramoyl-L-alanyl-D-glutamate -> ADP + H+ + phosphate + UDP-N-acetylmuramoyl-L-alanyl-D-gamma-glutamyl-meso-2,6-diaminopimelate  (cytoplasm)
   Genes: HMPREF9135_RS01605

19. UDP-N-acetylmuramoyl-L-alanyl-D-glutamyl-meso-2,6-diaminopimeloyl-D-alanyl-D-alanine synthetase, EC 6.3.2.15
   D-Alanyl-D-alanine + ATP + UDP-N-acetylmuramoyl-L-alanyl-D-gamma-glutamyl-meso-2,6-diaminopimelate -> ADP + H+ + phosphate + UDP-N-acetylmuramoyl-L-alanyl-D-glutamyl-meso-2,6-diaminopimeloyl-D-alanyl-D-alanine  (cytoplasm)

20. phospho-N-acetylmuramoyl-pentapeptide-transferase (meso-2,6-diaminopimelate), EC 2.7.8.13
   Undecaprenyl phosphate + UDP-N-acetylmuramoyl-L-alanyl-D-glutamyl-meso-2,6-diaminopimeloyl-D-alanyl-D-alanine -> Undecaprenyl-diphospho-N-acetylmuramoyl-L-alanyl-D-glutamyl-meso-2,6-diaminopimeloyl-D-alanyl-D-alanine + UMP  (cytoplasm)
   Genes: HMPREF9135_RS01600

21. UDP-N-acetylglucosamine-N-acetylmuramyl-(pentapeptide)pyrophosphoryl-undecaprenol N-acetylglucosamine transferase, EC 2.4.1.227
   UDP-N-acetyl-alpha-D-glucosamine(2-) + Undecaprenyl-diphospho-N-acetylmuramoyl-L-alanyl-D-glutamyl-meso-2,6-diaminopimeloyl-D-alanyl-D-alanine -> H+ + Undecaprenyl-diphospho-N-acetylmuramoyl-(N-acetylglucosamine)-L-ala-D-glu-meso-2,6-diaminopimeloyl-D-ala-D-ala + UDP  (cytoplasm)
   Genes: HMPREF9135_RS01585

22. Peptidoglycan subunit synthesis
   Peptidoglycan polymer (n-1 subunits) + H+ + Undecaprenyl-diphospho-N-acetylmuramoyl-(N-acetylglucosamine)-L-ala-D-glu-meso-2,6-diaminopimeloyl-D-ala-D-ala -> Peptidoglycan polymer (n subunits) + CO2 + Undecaprenyl diphosphate  (cytoplasm)
   Genes: HMPREF9135_RS04185

23. undecaprenyl-diphosphatase, EC 3.6.1.27
   H2O + Undecaprenyl diphosphate -> H+ + phosphate + Undecaprenyl phosphate  (cytoplasm)
   Genes: HMPREF9135_RS03150

24. UDP-N-acetylglucosamine:undecaprenylphosphate N-acetylglucosamine -1-phosphate transferase, EC 2.7.8.33
   UDP-N-acetyl-alpha-D-glucosamine(2-) + Undecaprenyl phosphate -> UMP + Undecaprenyl diphospho N-acetyl-glucosamine  (cytoplasm)
   Genes: HMPREF9135_RS07675

25. phospho-N-acetylmuramoyl-pentapeptide-transferase (gamma-glutamate), EC 2.7.8.13
   UDP-N-acetylmuramoyl-L-alanyl-gamma-D-glutamyl-L-lysyl-D-alanyl-D-alanine + Undecaprenyl phosphate -> Undecaprenyl-diphospho-N-acetylmuramoyl-L-alanyl-gamma-D-glutamyl-L-lysyl-D-alanyl-D-alanine + UMP  (cytoplasm)
   Genes: HMPREF9135_RS01600

26. UDP-N-acetylglucosamine-N-acetylmuramyl-(pentapeptide)pyrophosphoryl-undecaprenol N-acetylglucosamine transferase, EC 2.4.1.227
   Undecaprenyl-diphospho-N-acetylmuramoyl-L-alanyl-gamma-D-glutamyl-L-lysyl-D-alanyl-D-alanine + UDP-N-acetyl-alpha-D-glucosamine(2-) -> H+ + Undecaprenyl-diphospho-N-acetylmuramoyl-(N-acetylglucosamine)-L-alanyl-gamma-D-glutamyl-L-lysyl-D-alanyl-D-alanine + UDP  (cytoplasm)
   Genes: HMPREF9135_RS01585

27. Undecaprenyl diphosphate synthase, EC 2.5.1.31
   Farnesyl diphosphate + 8 Isopentenyl diphosphate -> 8 Diphosphate + Undecaprenyl diphosphate  (cytoplasm)
   Genes: HMPREF9135_RS11675 or HMPREF9135_RS05895

Genes: HMPREF9135_RS07675, HMPREF9135_RS07840, HMPREF9135_RS01600, HMPREF9135_RS04185, HMPREF9135_RS05135, HMPREF9135_RS11385, HMPREF9135_RS10065, HMPREF9135_RS01605, HMPREF9135_RS01585, HMPREF9135_RS01595, HMPREF9135_RS01580, HMPREF9135_RS08630, HMPREF9135_RS03150, HMPREF9135_RS11675, HMPREF9135_RS05895

Subsystem: Cell wall biosynthesis